One subsystem of Path2Models BMID000000140470, a genome-scale metabolic model of Shewanella loihica (strain ATCC BAA-1088 / PV-4): 2 reactions and 1 gene.
The model assigns no subsystems; reactions are grouped by the KEGG pathway of their KEGG reaction, so a group may be only a fragment of its pathway. Arrows are two-way because the pipeline did not curate directions.

- H(+) + UDP + beta-D-GalNAc-(1->4)-[alpha-Neu5Ac-(2->3)]-beta-D-Gal-(1->4)-beta-D-Glc-(1<->1')-Cer <-> UDP-N-acetyl-alpha-D-galactosamine + alpha-N-acetylneuraminyl-(2->3)-alpha-D-galactosyl-(1->4)-beta-D-glucosyl-(1<->1)-ceramide in the intracellular. (N-Acetylneuraminyl)-galactosylglucosylceramide N-acetylgalactosaminyltransferase (EC 2.4.1.165, 2.4.1.92), encoded by Shew_1115.
- H2O + beta-D-GalNAc-(1->4)-[alpha-Neu5Ac-(2->3)]-beta-D-Gal-(1->4)-beta-D-Glc-(1<->1')-Cer <-> N-acetyl-D-galactosamine + alpha-N-acetylneuraminyl-(2->3)-alpha-D-galactosyl-(1->4)-beta-D-glucosyl-(1<->1)-ceramide in the intracellular. N-Acetyl-D-galactosaminyl-(N-acetylneuraminyl)-D-galactosyl-D- glucosylceramide N-acetylhexosaminohydrolase (EC 3.2.1.52), encoded by Shew_1115.

Subsystem: Glycosphingolipid biosynthesis - ganglio series